Cysteine and methionine metabolism in an organism or community that the file does not name
Subsystem of FSW8-bin-2_model_KBase_model (celawson87/reverseEcology), a genome-scale metabolic model of an organism or community that the file does not name. It holds 12 reactions and 14 genes.
The model file names no subsystems; reactions are grouped by the subsystem or pathway that their identifiers have in BiGG, VMH, KEGG or MetaCyc, so a group may be only a fragment of its pathway.

reaction | equation | compartment | EC | gene rule | PMID
acetyl CoA L serine O acetyltransferase | Acetyl-CoA + L-Serine -> CoA + O-Acetyl-L-serine | cytosol_0 | 2.3.1.30 | FSW8-bin-2.genome.CDS.1871 | -
O3 acetyl L serine hydrogen sulfide 2 amino 2 carboxyethyltransferase | H2S + O-Acetyl-L-serine -> Acetate + L-Cysteine | cytosol_0 | 2.5.1.47, 2.5.1.65 | FSW8-bin-2.genome.CDS.2059 or FSW8-bin-2.genome.CDS.534 | -
O4 succinyl L homoserine hydrogen sulfide S 3 amino 3 carboxypropyltransferase | H2S + O-Succinyl-L-homoserine -> Succinate + Homocysteine | cytosol_0 | 2.5.1.-, 2.5.1.48 | FSW8-bin-2.genome.CDS.2445 or FSW8-bin-2.genome.CDS.1437 or FSW8-bin-2.genome.CDS.1651 | -
S-Adenosyl-L-methionine:L-homocysteine S-methyltransferase | S-Adenosyl-L-methionine + Homocysteine -> S-Adenosyl-homocysteine + L-Methionine + H+ | cytosol_0 | 2.1.1.10 | FSW8-bin-2.genome.CDS.1896 | -
S-Adenosyl-L-homocysteine hydrolase | H2O + S-Adenosyl-homocysteine <-> Homocysteine + Adenosine | cytosol_0 | 3.3.1.1 | ((FSW8-bin-2.genome.CDS.2458)) or ((FSW8-bin-2.genome.CDS.1892)) | -
5-Methyltetrahydrofolate:L-homocysteine S-methyltransferase | Homocysteine + 5-Methyltetrahydrofolate <-> L-Methionine + Tetrahydrofolate | cytosol_0 | 2.1.1.13 | FSW8-bin-2.genome.CDS.2266 | -
ATP L methionine S adenosyltransferase | H2O + ATP + L-Methionine -> Phosphate + PPi + S-Adenosyl-L-methionine + H+ | cytosol_0 | 2.5.1.6 | FSW8-bin-2.genome.CDS.2287 | -
L-methionine:oxidized-thioredoxin S-oxidoreductase | H2O + L-Methionine + trdox <-> L-Methionine S-oxide + trdrd | cytosol_0 | 1.8.4.13, 1.8.4.14 | FSW8-bin-2.genome.CDS.2448 | -
O acetyl L homoserine acetate lyase L homocysteine forming | H2S2O3 + O-Acetyl-L-homoserine + trdrd -> Acetate + H+ + Sulfite + Homocysteine + trdox | cytosol_0 | - | FSW8-bin-2.genome.CDS.2445 or FSW8-bin-2.genome.CDS.1651 or FSW8-bin-2.genome.CDS.1437 | -
Acetyl-CoA:L-homoserine O-acetyltransferase | Acetyl-CoA + L-Homoserine -> CoA + O-Acetyl-L-homoserine | cytosol_0 | 2.3.1.31 | FSW8-bin-2.genome.CDS.1650 | -
O acetyl L homoserine hydrogen sulfide S 3 amino 3 carboxypropyltransferase | H2S + O-Acetyl-L-homoserine -> Acetate + Homocysteine | cytosol_0 | 2.5.1.49, 4.2.99.10 | FSW8-bin-2.genome.CDS.1651 or FSW8-bin-2.genome.CDS.1437 or FSW8-bin-2.genome.CDS.2445 | -
3-Mercaptolactate:NAD+ oxidoreductase | NAD + 3-Mercaptolactate <-> NADH + H+ + Mercaptopyruvate | cytosol_0 | 1.1.1.27 | FSW8-bin-2.genome.CDS.2225 | -

Genes: FSW8-bin-2.genome.CDS.1871, FSW8-bin-2.genome.CDS.1896, FSW8-bin-2.genome.CDS.2059, FSW8-bin-2.genome.CDS.534, FSW8-bin-2.genome.CDS.2445, FSW8-bin-2.genome.CDS.1437, FSW8-bin-2.genome.CDS.1651, FSW8-bin-2.genome.CDS.2287, FSW8-bin-2.genome.CDS.2448, FSW8-bin-2.genome.CDS.1650, FSW8-bin-2.genome.CDS.2225, FSW8-bin-2.genome.CDS.2266, FSW8-bin-2.genome.CDS.2458, FSW8-bin-2.genome.CDS.1892